Cell Envelope Biosynthesis in Escherichia coli (genome 562.33466)
Subsystem of BiGGr 562_33466, a genome-scale metabolic model of Escherichia coli (genome 562.33466). It holds 54 reactions and 37 genes.
The model file names no subsystems; reactions are grouped by the subsystem or pathway that their identifiers have in BiGG, VMH, KEGG or MetaCyc, so a group may be only a fragment of its pathway.

- alpha-D-glucosamine 1-phosphate(1-) ⇌ alpha-D-glucosamine 6-phosphate(1-) in the cytosol. phosphoglucosamine mutase (EC 5.4.2.10), encoded by DIPFPMMO_01300.
- D-glutamate(1-) ⇌ L-glutamate(1-) in the cytosol. glutamate racemase (EC 5.1.1.3), encoded by DIPFPMMO_02129. Rhea 12813.
- acetyl-CoA(4-) + alpha-D-glucosamine 1-phosphate(1-) → N-acetyl-alpha-D-glucosamine 1-phosphate(2-) + coenzyme A(4-) + hydron in the cytosol. glucosamine-1-phosphate N-acetyltransferase (EC 2.3.1.157, 2.3.1.4), encoded by DIPFPMMO_01878. Rhea 13725.
- N-acetyl-alpha-D-glucosamine 1-phosphate(2-) + hydron + UTP(4-) → diphosphate(3-) + UDP-N-acetyl-alpha-D-glucosamine(2-) in the cytosol. UDP-N-acetylglucosamine diphosphorylase (EC 2.7.7.23), encoded by DIPFPMMO_01878. Rhea 13509.
- UDP-N-acetyl-alpha-D-glucosamine(2-) ⇌ UDP-N-acetyl-alpha-D-mannosamine(2-) in the cytosol. UDP-N-acetylglucosamine 2-epimerase (EC 5.1.3.14), encoded by DIPFPMMO_01932. Rhea 17213.
- H2O + 2 NAD(1-) + UDP-N-acetyl-alpha-D-mannosamine(2-) → 3 hydron + 2 NADH(2-) + UDP-N-acetyl-alpha-D-mannosaminouronate(3-) in the cytosol. UDP-N-acetyl-D-mannosamine oxidoreductase (EC 1.1.1.336), encoded by DIPFPMMO_01933. Rhea 25780.
- GDP-4-dehydro-6-deoxy-alpha-D-mannose(2-) + hydron + NADPH(4-) → GDP-beta-L-fucose(2-) + NADP(3-) in the cytosol. GDP-4-oxo-L-fucose reductase (EC 1.1.1.271), encoded by DIPFPMMO_00112. Rhea 18885.
- dTTP(4-) + D-glucopyranose 1-phosphate(2-) + hydron → dTDP-alpha-D-glucose(2-) + diphosphate(3-) in the cytosol. glucose-1-phosphate thymidylyltransferase (EC 2.7.7.24), encoded by DIPFPMMO_01935.
- dTDP-alpha-D-glucose(2-) → dTDP-4-dehydro-6-deoxy-alpha-D-glucose(2-) + H2O in the cytosol. dTDPglucose 4,6-dehydratase (EC 4.2.1.46), encoded by DIPFPMMO_00089. Rhea 17221.
- dTDP-4-dehydro-6-deoxy-alpha-D-glucose(2-) → dTDP-4-dehydro-beta-L-rhamnose(2-) in the cytosol. dTDP-4-dehydrorhamnose 3,5-epimerase (EC 5.1.3.13), encoded by GAP. Rhea 16969.
- dTDP-4-dehydro-beta-L-rhamnose(2-) + hydron + NADPH(4-) → dTDP-6-deoxy-beta-L-mannose(2-) + NADP(3-) in the cytosol. dTDP-4-dehydrorhamnose reductase (EC 1.1.1.133), encoded by GAP. Rhea 21796.
- hydron + NADPH(4-) + UDP-N-acetyl-3-O-(1-carboxylatovinyl)-alpha-D-glucosamine(3-) → NADP(3-) + UDP-N-acetyl-alpha-D-muramate(3-) in the cytosol. UDP-N-acetylenolpyruvoylglucosamine reductase (EC 1.3.1.98), encoded by DIPFPMMO_02134. Rhea 12248.
- L-alanine + ATP(4-) + UDP-N-acetyl-alpha-D-muramate(3-) → ADP(3-) + hydron + phosphate + UDP-N-acetylmuramoyl-L-alaninate(3-) in the cytosol. UDP-N-acetylmuramoyl-L-alanine synthetase (EC 6.3.2.8), encoded by DIPFPMMO_02663.
- 2 D-alanine + ATP(4-) ⇌ ADP(3-) + D-alanyl-D-alanine zwitterion + hydron + phosphate in the cytosol. D-alanine-D-alanine ligase (reversible) (EC 6.3.2.4), encoded by DIPFPMMO_02947 or DIPFPMMO_02664. Rhea 11224.
- D-alanyl-D-alanine zwitterion + ATP(4-) + UDP-N-acetyl-alpha-D-muramoyl-L-alanyl-D-gamma-glutamyl-meso-2,6-diaminoheptanedioate(4-) → ADP(3-) + hydron + phosphate + UDP-N-acetylmuramoyl-L-alanyl-gamma-D-glutamyl-meso-2,6-diaminopimeloyl-D-alanyl-D-alaninate(4-) in the cytosol. UDP-N-acetylmuramoyl-L-alanyl-D-glutamyl-meso-2,6-diaminopimeloyl-D-alanyl-D-alanine synthetase (EC 6.3.2.10), encoded by DIPFPMMO_02658. Rhea 28374.
- D-glucopyranose 1-phosphate(2-) + hydron + UTP(4-) → diphosphate(3-) + UDP-alpha-D-glucose(2-) in the cytosol. UTP-glucose-1-phosphate uridylyltransferase (irreversible) (EC 2.7.7.64, 2.7.7.9), encoded by DIPFPMMO_00101.
- H2O + 2 NAD(1-) + UDP-alpha-D-glucose(2-) → 3 hydron + 2 NADH(2-) + UDP-alpha-D-glucuronate(3-) in the cytosol. UDPglucose 6-dehydrogenase (EC 1.1.1.22), encoded by DIPFPMMO_00090. Rhea 23596.
- GDP(3-) + hydron + alpha-D-mannose 1-phosphate(2-) → GDP-alpha-D-mannose(2-) + phosphate in the cytosol. mannose-1-phosphate guanylyltransferase (GDP) (EC 2.7.7.22), encoded by DIPFPMMO_00087. Rhea 12905.
- GDP-alpha-D-mannose(2-) + H2O → GDP(3-) + hydron + D-mannopyranose in the cytosol. GDP-mannose mannosyl hydrolase, encoded by DIPFPMMO_00111. Rhea 28102.
- GDP-alpha-D-mannose(2-) + H2O → guanosine 5'-monophosphate(2-) + 2 hydron + alpha-D-mannose 1-phosphate(2-) in the cytosol. GDP-mannose phyrophosphatase (EC 3.6.1.-, 3.6.1.21), encoded by DIPFPMMO_00544. Rhea 27978.
- ditrans,polycis-undecaprenyl phosphate(2-) + UDP-alpha-D-glucose(2-) ⇌ alpha-D-glucosyl ditrans,polycis-undecaprenyl diphosphate(2-) + uridine 5'-monophosphate(2-) in the cytosol. undecaprenyl-phosphate glucose phosphotransferase, encoded by DIPFPMMO_00106. Rhea 28126.
- ditrans,polycis-undecaprenyl phosphate(2-) + UDP-N-acetylmuramoyl-L-alanyl-gamma-D-glutamyl-meso-2,6-diaminopimeloyl-D-alanyl-D-alaninate(4-) → undecaprenyldiphospho-N-acetylmuramoyl-L-alanyl-D-gamma-glutamyl-meso-2,6-diaminopimeloyl-D-alanyl-D-alanine(4-) + uridine 5'-monophosphate(2-) in the cytosol. phospho-N-acetylmuramoyl-pentapeptide-transferase (meso-2,6-diaminopimelate) (EC 2.7.8.13), encoded by DIPFPMMO_02659. Rhea 28386.
- UDP-N-acetyl-alpha-D-glucosamine(2-) + undecaprenyldiphospho-N-acetylmuramoyl-L-alanyl-D-gamma-glutamyl-meso-2,6-diaminopimeloyl-D-alanyl-D-alanine(4-) → hydron + undecaprenyldiphospho-N-acetyl-(N-acetylglucosaminyl)muramoyl-L-alanyl-D-gamma-glutamyl-meso-2,6-diaminopimeloyl-D-alanyl-D-alanine(4-) + UDP(3-) in the cytosol. UDP-N-acetylglucosamine-N-acetylmuramyl-(pentapeptide)pyrophosphoryl-undecaprenol N-acetylglucosamine transferase (EC 2.4.1.227), encoded by DIPFPMMO_02662. Rhea 31227.
- ATP(4-) + D-glutamate(1-) + UDP-N-acetylmuramoyl-L-alaninate(3-) → ADP(3-) + hydron + phosphate + UDP-N-acetyl-alpha-D-muramoyl-L-alanyl-D-glutamate(4-) in the cytosol. UDP-N-acetylmuramoyl-L-alanyl-D-glutamate synthetase (EC 6.3.2.9), encoded by DIPFPMMO_02660.
- meso-2,6-diaminopimelic acid dizwitterion + ATP(4-) + UDP-N-acetyl-alpha-D-muramoyl-L-alanyl-D-glutamate(4-) → ADP(3-) + hydron + phosphate + UDP-N-acetyl-alpha-D-muramoyl-L-alanyl-D-gamma-glutamyl-meso-2,6-diaminoheptanedioate(4-) in the cytosol. UDP-N-acetylmuramoyl-L-alanyl-D-glutamyl-meso-2,6-diaminopimelate synthetase (EC 6.3.2.13), encoded by DIPFPMMO_02657. Rhea 23676.
- UDP-N-acetyl-alpha-D-mannosaminouronate(3-) + N-acetyl-alpha-D-glucosaminyl-1-diphospho-ditrans,polycis-undecaprenol(2-) → hydron + UDP(3-) + beta-D-ManNAcA-(1->4)-alpha-D-GlcNAc-1-diphospho-ditrans,polycis-undecaprenol(3-) in the cytosol. UDP-N-acetyl-D-mannosaminuronic acid transferase (EC 2.4.1.180), encoded by DIPFPMMO_01941. Rhea 28366.
- UDP-N-acetyl-alpha-D-glucosamine(2-) + ditrans,polycis-undecaprenyl phosphate(2-) → uridine 5'-monophosphate(2-) + N-acetyl-alpha-D-glucosaminyl-1-diphospho-ditrans,polycis-undecaprenol(2-) in the cytosol. UDP-N-acetylglucosamine:undecaprenylphosphate N-acetylglucosamine -1-phosphate transferase, encoded by DIPFPMMO_01930. Rhea 28090.
- ATP(4-) [cytosol] + coenzyme A(4-) [cytosol] + hydron [periplasm] + hexadecanoate [periplasm] → adenosine 5'-monophosphate(2-) [cytosol] + hydron [cytosol] + palmitoyl-CoA(4-) [cytosol] + diphosphate(3-) [cytosol]. fatty-acid-CoA ligase (hexadecanoate transport via vectoral Co-A coupling), encoded by DIPFPMMO_04318 or DIPFPMMO_04425.
- H2O + palmitoyl-CoA(4-) → coenzyme A(4-) + hydron + hexadecanoate in the cytosol. fatty-acid-CoA thioesterase (hexadecanoate) (EC 3.1.2.2, 3.1.2.22), encoded by DIPFPMMO_03021. Rhea 16645.
- ATP(4-) [cytosol] + coenzyme A(4-) [cytosol] + hydron [periplasm] + octadecanoate [periplasm] → adenosine 5'-monophosphate(2-) [cytosol] + hydron [cytosol] + diphosphate(3-) [cytosol] + stearoyl-CoA(4-) [cytosol]. fatty-acid-CoA ligase (octadecanoate transport via vectoral Co-A coupling), encoded by DIPFPMMO_04318 or DIPFPMMO_04425.
- H2O + stearoyl-CoA(4-) → coenzyme A(4-) + hydron + octadecanoate in the cytosol. fatty-acid-CoA thioesterase (octadecanoate) (EC 3.1.2.2), encoded by DIPFPMMO_03021. Rhea 30139.
- ATP(4-) [cytosol] + coenzyme A(4-) [cytosol] + hydron [periplasm] + octanoate [periplasm] → adenosine 5'-monophosphate(2-) [cytosol] + hydron [cytosol] + octanoyl-CoA(4-) [cytosol] + diphosphate(3-) [cytosol]. fatty-acid-CoA ligase (octanoate transport via vectoral Co-A coupling), encoded by DIPFPMMO_04425 or DIPFPMMO_04318.
- H2O + octanoyl-CoA(4-) → coenzyme A(4-) + hydron + octanoate in the cytosol. fatty-acid-CoA thioesterase (octanoate), encoded by DIPFPMMO_03021. Rhea 30143.
- ATP(4-) [cytosol] + coenzyme A(4-) [cytosol] + hydron [periplasm] + hexanoate [periplasm] → adenosine 5'-monophosphate(2-) [cytosol] + hydron [cytosol] + hexanoyl-CoA(4-) [cytosol] + diphosphate(3-) [cytosol]. fatty-acid-CoA ligase (hexanoate transport via vectoral Co-A coupling), encoded by DIPFPMMO_04425 or DIPFPMMO_04318.
- H2O + hexanoyl-CoA(4-) → coenzyme A(4-) + hydron + hexanoate in the cytosol. fatty-acid-CoA thioesterase (hexanoate), encoded by DIPFPMMO_03021. Rhea 40115.
- ATP(4-) [cytosol] + coenzyme A(4-) [cytosol] + decanoate [periplasm] + hydron [periplasm] → adenosine 5'-monophosphate(2-) [cytosol] + decanoyl-CoA(4-) [cytosol] + hydron [cytosol] + diphosphate(3-) [cytosol]. fatty-acid-CoA ligase (decanoate transport via vectoral Co-A coupling), encoded by DIPFPMMO_04425 or DIPFPMMO_04318.
- decanoyl-CoA(4-) + H2O → coenzyme A(4-) + decanoate + hydron in the cytosol. fatty-acid-CoA thioesterase (decanoate) (EC 3.1.2.2), encoded by DIPFPMMO_03021. Rhea 40059.
- ATP(4-) [cytosol] + coenzyme A(4-) [cytosol] + dodecanoate [periplasm] + hydron [periplasm] → adenosine 5'-monophosphate(2-) [cytosol] + lauroyl-CoA(4-) [cytosol] + hydron [cytosol] + diphosphate(3-) [cytosol]. fatty-acid-CoA ligase (dodecanoate transport via vectoral Co-A coupling), encoded by DIPFPMMO_04318 or DIPFPMMO_04425.
- lauroyl-CoA(4-) + H2O → coenzyme A(4-) + dodecanoate + hydron in the cytosol. fatty-acid-CoA thioesterase (dodecanoate) (EC 3.1.2.2), encoded by DIPFPMMO_03021. Rhea 30135.
- ATP(4-) [cytosol] + coenzyme A(4-) [cytosol] + hydron [periplasm] + tetradecanoate [periplasm] → adenosine 5'-monophosphate(2-) [cytosol] + hydron [cytosol] + diphosphate(3-) [cytosol] + myristoyl-CoA(4-) [cytosol]. fatty-acid-CoA ligase (tetradecanoate transport via vectoral Co-A coupling), encoded by DIPFPMMO_04318 or DIPFPMMO_04425.
- H2O + myristoyl-CoA(4-) → coenzyme A(4-) + hydron + tetradecanoate in the cytosol. fatty-acid-CoA thioesterase (tetradecanoate) (EC 3.1.2.2), encoded by DIPFPMMO_03021. Rhea 40119.
- ATP(4-) [cytosol] + coenzyme A(4-) [cytosol] + hydron [periplasm] + oleate [periplasm] → adenosine 5'-monophosphate(2-) [cytosol] + hydron [cytosol] + oleoyl-CoA(4-) [cytosol] + diphosphate(3-) [cytosol]. fatty-acid-CoA ligase (octadecenoate transport via vectoral Co-A coupling), encoded by DIPFPMMO_04425 or DIPFPMMO_04318.
- H2O + oleoyl-CoA(4-) → coenzyme A(4-) + hydron + oleate in the cytosol. fatty-acid-CoA thioesterase (octadecenoate), encoded by DIPFPMMO_03021. Rhea 40139.
- ATP(4-) [cytosol] + coenzyme A(4-) [cytosol] + hydron [periplasm] + myristoleate [periplasm] → adenosine 5'-monophosphate(2-) [cytosol] + hydron [cytosol] + diphosphate(3-) [cytosol] + (9Z)-myristoleoyl-CoA(4-) [cytosol]. fatty-acid-CoA ligase (tetradecenoate transport via vectoral Co-A coupling), encoded by DIPFPMMO_04318 or DIPFPMMO_04425.
- H2O + (9Z)-myristoleoyl-CoA(4-) → coenzyme A(4-) + hydron + myristoleate in the cytosol. fatty-acid-CoA thioesterase (tetradecenoate), encoded by DIPFPMMO_03021. Rhea 40135.
- ATP(4-) [cytosol] + coenzyme A(4-) [cytosol] + hydron [periplasm] + palmitoleate [periplasm] → adenosine 5'-monophosphate(2-) [cytosol] + hydron [cytosol] + palmitoleoyl-CoA(4-) [cytosol] + diphosphate(3-) [cytosol]. fatty-acid-CoA ligase (hexadecenoate transport via vectoral Co-A coupling), encoded by DIPFPMMO_04425 or DIPFPMMO_04318.
- H2O + palmitoleoyl-CoA(4-) → coenzyme A(4-) + hydron + palmitoleate in the cytosol. fatty-acid-CoA thioesterase (hexadecenoate), encoded by DIPFPMMO_03021. Rhea 40131.
- beta-D-fructofuranose 6-phosphate(2-) + L-glutamine → alpha-D-glucosamine 6-phosphate(1-) + L-glutamate(1-) in the cytosol. glutamine-fructose-6-phosphate transaminase (EC 2.6.1.16), encoded by DIPFPMMO_01877.
- ethanolaminium(1+) → acetaldehyde + ammonium in the cytosol. Ethanolamine ammonia-lyase (EC 4.3.1.7), encoded by DIPFPMMO_00526 and DIPFPMMO_00525. Rhea 15313.
- H2O + 1D-myo-inositol 1-phosphate(2-) → myo-inositol + phosphate in the cytosol. myo-inositol 1-phosphatase (EC 3.1.3.25), encoded by DIPFPMMO_00618. Rhea 27670.
- H2O + ditrans,polycis-undecaprenyl diphosphate(3-) → hydron + phosphate + ditrans,polycis-undecaprenyl phosphate(2-) in the cytosol. undecaprenyl-diphosphatase, encoded by DIPFPMMO_03461 or DIPFPMMO_03940 or DIPFPMMO_01180. Rhea 28094.
- H2O + ditrans,polycis-undecaprenyl diphosphate(3-) → hydron + phosphate + ditrans,polycis-undecaprenyl phosphate(2-) in the periplasm. undecaprenyl-diphosphatase (periplasm), encoded by DIPFPMMO_03940 or DIPFPMMO_01180 or DIPFPMMO_03461. Rhea 28094.
- 5-dehydro-4-deoxy-D-glucuronate → 3-deoxy-D-glycero-hexo-2,5-diulosonate in the cytosol. 5-keto-4-deoxyuronate isomerase, encoded by DIPFPMMO_00940. Rhea 23896.
- UDP-alpha-D-galactose(2-) → UDP-alpha-D-galactofuranose(2-) in the cytosol. UDPgalactopyranose mutase (EC 5.4.99.9), encoded by GAP. Rhea 24132.